Aromatic Acid Breakdown in an organism or community that the file does not name
Subsystem of HNC47_without_fbc (Kange2014/dGSMEF), a genome-scale metabolic model of an organism or community that the file does not name. It holds 15 reactions and 16 genes.
The model file names no subsystems; reactions are grouped by the subsystem or pathway that their identifiers have in BiGG, VMH, KEGG or MetaCyc, so a group may be only a fragment of its pathway.

- 5-Carboxy-2-oxohept-3-enedioate => CO2 + 2-Hydroxyhepta-2-4-dienedioate in the cytosol. OPET decarboxylase, encoded by HNC47_04367.
- O2 + H2O + 3 Nitrotyramine => Hydrogen peroxide + Ammonium + 4 Hydroxy 3 Nitro Phenylacetaldehyde in the periplasm. 3 Nitrotyramine oxygen oxidoreductase deaminating  flavin containing   periplasm, encoded by HNC47_01383.
- H2O + 4-Hydroxyphenylacetaldehyde + NAD+ => 2 H+ + NADH + 4-Hydroxyphenylacetate in the cytosol. Aldehyde dehydrogenase  4 hydroxyphenylacetaldehyde  NAD (EC 1.2.1.53), encoded by HNC47_01382.
- H2O + 4 Hydroxy 3 Nitro Phenylacetaldehyde + NAD+ => 4 Hydroxy 3 Nitro Phenylacetic acid + 2 H+ + NADH in the cytosol. Aldehyde dehydrogenase  4 hydroxy 3 nitrophenylacetaldehyde  NAD, encoded by HNC47_01382.
- H+ [periplasm] + 3 Hydroxyphenylacetic acid [periplasm] => 3 Hydroxyphenylacetic acid [cytosol] + H+ [cytosol]. HPA permease, encoded by HNC47_04361.
- 3 Hydroxyphenylacetic acid + H+ + O2 + NADH => NAD+ + 3-4-Dihydroxyphenylacetate + H2O in the cytosol. HPA monooxygenase (EC 1.14.13.3, 1.14.14.9), encoded by HNC47_04358 and HNC47_04359.
- Phenylacetic acid [extracellular space] <=> Phenylacetic acid [periplasm]. Phenylacetic acid transport via outer membrane porin, encoded by HNC47_00255 or HNC47_00932 or HNC47_01372 or HNC47_02162.
- H2O + 3 4 Dihydroxyphenylacetyl CoA => 3,4-Dihydroxyphenylacetaldehyde + CoA in the cytosol. Phenylacetyl CoA thioesterase, encoded by HNC47_02064.
- 3,4-Dihydroxyphenylacetaldehyde + H2O + NAD+ => NADH + 2 H+ + 3-4-Dihydroxyphenylacetate in the cytosol. Aldehyde dehydrogenase  3 4 dihydroxyphenylacetaldehyde  NAD (EC 1.2.1.29, 1.2.1.3, 1.2.1.5), encoded by HNC47_01382.
- 3 5 Dihydroxyphenylacetyl CoA + H2O => CoA + 3 5 Dihydroxyphenylacetic acid in the cytosol. Phenylacetyl CoA thioesterase, encoded by HNC47_02064.
- Phenylacetyl-CoA + H2O => Phenylacetic acid + CoA in the cytosol. Phenylacetyl CoA thioesterase (EC 3.1.2, 3.1.2.-, 3.1.2.20), encoded by HNC47_02064.
- H2O + 3 Hydroxyphenylacetyl CoA => 3 Hydroxyphenylacetic acid + CoA in the cytosol. Phenylacetyl CoA thioesterase (EC 3.1.2, 3.1.2.20, 3.1.2.23), encoded by HNC47_02064.
- 4 Hydroxyphenylacetyl CoA + H2O => 4-Hydroxyphenylacetate + CoA in the cytosol. Phenylacetyl CoA thioesterase (EC 3.1.2, 3.1.2.20), encoded by HNC47_02064.
- H2O + 2 Hydroxyphenylacetyl CoA => 2-Hydroxyphenylacetate + CoA in the cytosol. Phenylacetyl CoA thioesterase, encoded by HNC47_02064.
- O2 + H2 + Phenylacetyl-CoA => 2 3 Dihydroxy 2 3 dihydrophenylacetyl CoA in the cytosol. Phenylacetyl CoA oxygenase/reductase, encoded by (HNC47_02072 and HNC47_02071 and HNC47_02070 and HNC47_02069 and HNC47_02068) or (HNC47_02072 and HNC47_02071 and HNC47_02070 and HNC47_02069).

Genes: HNC47_04367, HNC47_01383, HNC47_01382, HNC47_04361, HNC47_00255, HNC47_00932, HNC47_01372, HNC47_02162, HNC47_04358, HNC47_04359, HNC47_02064, HNC47_02072, HNC47_02071, HNC47_02070, HNC47_02069, HNC47_02068